Roseobacter-litoralis-strain-B14-M9 (27410/27410-2020-group-project-group11_-roseobacter): Lysine metabolism
Organism: Roseobacter litoralis
16 reactions and 10 genes.
The model file names no subsystems; reactions are grouped by the subsystem or pathway that their identifiers have in BiGG, VMH, KEGG or MetaCyc, so a group may be only a fragment of its pathway.

1. Lysine oxygenase, EC 1.13.12.2
   L-Lysine + O2 → CO2 + H+ + H2O + 5-Aminopentanamide  (cytosol)

2. APENTAMAH, EC 3.5.1.30
   H2O + 5-Aminopentanamide → 5-Aminopentanoate + Ammonia  (cytosol)

3. 5-aminopentanoate:2-oxoglutarate aminotransferase, EC 2.6.1.48
   2-Oxoglutarate + 5-Aminopentanoate ⇌ L-Glutamate + 5-Oxopentanoate  (cytosol)
   Genes: WP_187429556.1

4. 2 aminoadipate transaminase, EC 2.6.1.39
   L-Glutamate + 2 Oxoadipate ⇌ 2-Oxoglutarate + L 2 Aminoadipate  (cytosol)

5. D Lysine2 oxoglutarate aminotransferase
   2-Oxoglutarate + D-Lysine ⇌ D-Glutamate + 6-Amino-2-oxohexanoate  (cytosol)

6. PPD2CSPp spontaneous cyclization reaction
   6-Amino-2-oxohexanoate ⇌ H2O + Delta1-Piperideine-2-carboxylate  (cytosol)

7. L PipecolateNADP 2 oxidoreductase, EC 1.5.1.21
   H+ + NADPH + Delta1-Piperideine-2-carboxylate → NADP+ + L-Pipecolate  (cytosol)
   Genes: WP_187429225.1

8. L Pipecolateoxygen 1 6 oxidoreductase, EC 1.5.3.7
   O2 + L-Pipecolate → H+ + Hydrogen peroxide + 2,3,4,5-Tetrahydropyridine-2-carboxylate  (cytosol)
   Genes: WP_187431643.1

9. AAPSAS, EC 1.2.1.31, 1.4.1.18
   H+ + H2O + 2,3,4,5-Tetrahydropyridine-2-carboxylate ⇌ L 2 Aminoadipate 6 semialdehyde  (cytosol)

10. L-aminoadipate-semialdehyde dehydrogenase (NADH), EC 1.2.1.31
   H2O + NAD+ + L 2 Aminoadipate 6 semialdehyde → 2 H+ + NADH + L 2 Aminoadipate  (cytosol)

11. Glutarate-semialdehyde:NAD+ oxidoreductase, EC 1.2.1.20
   H2O + NAD+ + 5-Oxopentanoate → 2 H+ + NADH + Glutarate  (cytosol)
   Genes: WP_187428052.1 or WP_187430469.1 or WP_187432358.1

12. Glutaryl-CoA synthetase, EC 6.2.1.6
   ATP + CoA + Glutarate → ADP + Phosphate + Glutaryl-CoA  (cytosol)
   Genes: WP_187430273.1

13. Glutaryl-CoA dehydrogenase (citosol), EC 1.3.99.7
   FAD + H+ + Glutaryl-CoA → Crotonoyl-CoA + CO2 + FADH2  (cytosol)
   Genes: WP_187429450.1

14. Lysine racemase, EC 5.1.1.9
   L-Lysine ⇌ D-Lysine  (cytosol)

15. 2 Oxoadipatelipoamde 2 oxidoreductase decarboxylating and acceptor succinylating, EC 1.2.4.2
   H+ + 2 Oxoadipate + Lipoamide → CO2 + S-Glutaryldihydrolipoamide  (cytosol)
   Genes: WP_187430276.1

16. Glutaryl CoAdihydrolipoamide S succinyltransferase, EC 2.3.1.61
   CoA + S-Glutaryldihydrolipoamide → Dihydrolipoamide + Glutaryl-CoA  (cytosol)
   Genes: WP_187430275.1